One subsystem of 1260.11 (emmamglass/ProbioticsAndWomensHealth), a genome-scale metabolic model of Finegoldia magna: 12 reactions and 17 genes.
The model file names no subsystems; reactions are grouped by the subsystem or pathway that their identifiers have in BiGG, VMH, KEGG or MetaCyc, so a group may be only a fragment of its pathway.
Identifiers like fma:FMG_1150 are KEGG genes, often of other species, which seem to stand in for this genome's matching genes.

1. L-threonine-O-3-phosphate carboxy-lyase, EC 4.1.1.81
   L-Threonine phosphate + H+ => (R)-1-Aminopropan-2-yl phosphate + CO2  (cytosol)
   Genes: fma:FMG_1150

2. Ferroxidase, Iron Ii:Oxygen Oxidoreductase, EC 1.16.3.1
   4 Fe2+ + O2 + 4 H+ <=> 4 fe3 + 2 H2O  (cytosol)
   Genes: cbq:AL705_04890

3. S-Adenosyl-L-Methionine:Cobalt-Precorrin-5B (C1)-Methyltransferase, EC 2.1.1.195
   Cobalt-precorrin 5B + S-Adenosyl-L-methionine <=> Cobalt-precorrin 6 + S-Adenosyl-homocysteine + H+  (cytosol)
   Genes: fpr:FP2_02770 or pth:PTH_0951 or fpra:CG447_11805 or fpa:FPR_29210

4. Uroporphyrinogen Methyltransferase, EC 2.1.1.107
   2 S-Adenosyl-L-methionine + UroporphyrinogenIII <=> Precorrin 2 + 2 S-Adenosyl-homocysteine + H+  (cytosol)
   Genes: ttm:Tthe_1598

5. RXN-10642, EC 4.1.1.37
   UroporphyrinogenI + 4 H+ => CoproporphyrinogenI + 4 CO2  (cytosol)
   Genes: clj:CLJU_c21110 or swo:Swol_0417

6. Anaerobic Cobalt Chelatase, EC 4.99.1.3
   Co2+ + Sirohydrochlorin <=> Cobalt-precorrin 2 + 2 H+  (cytosol)
   Genes: kal:KALB_1452

7. alpha-ribazole 5-phosphate phosphatase, EC 3.1.3.73
   alpha-Ribazole 5'-phosphate + H2O => alpha-Ribazole + Phosphate  (cytosol)
   Genes: thep:DYI95_010310

8. Hydrogenobyrinic-Acid-A,C-Diamide:Cobalt Cobalt-Ligase (Adp-Forming), EC 6.6.1.2
   Hydrogenobyrinate diamide + H2O + ATP + Co2+ <=> Cob(II)yrinate diamide + ADP + Phosphate + 5 H+  (cytosol)
   Genes: ruk:A4V00_03225

9. Hydroxymethylbilane hydro-lyase(cyclizing), EC 4.2.1.75
   Hydroxymethylbilane <=> H2O + UroporphyrinogenIII  (cytosol)
   Genes: ttm:Tthe_1598

10. Uroporphyrinogen Iii Decarboxylase, EC 4.1.1.37
   UroporphyrinogenIII + 4 H+ => 4 CO2 + CoproporphyrinogenIII  (cytosol)
   Genes: clj:CLJU_c21110 or swo:Swol_0417

11. Coproporphyrinogen-Iii:S-Adenosyl-L-Methionine Oxidoreductase(Decarboxylating), EC 1.3.98.3, 1.3.99.22
   CoproporphyrinogenIII + 2 S-Adenosyl-L-methionine <=> 2 L-Methionine + ProtoporphyrinogenIX + 2 5'-Deoxyadenosine + 2 CO2  (cytosol)
   Genes: lhf:JCM16775_2147 or cazo:G3A45_02800 or stai:STAIW_v1c03330 or apr:Apre_0315

12. Magnesium-protoporphyrin IX chelatase, EC 6.6.1.1
   Mg + Protoporphyrin + H2O + ATP <=> Mg-protoporphyrin IX + ADP + Phosphate + 3 H+  (cytosol)
   Genes: abri:DFR85_08545

Subsystem: Porphyrin and chlorophyll metabolism